Path2Models BMID000000142041: Lysine degradation
Organism: Streptococcus pneumoniae (strain AP200)
4 reactions and 3 genes.
The model assigns no subsystems; reactions are grouped by the KEGG pathway of their KEGG reaction, so a group may be only a fragment of its pathway. Arrows are two-way because the pipeline did not curate directions.

1. N6-(L-1,3-Dicarboxypropyl)-L-lysine:NAD+ oxidoreductase (L-lysine-forming) (MNXR4761_i), EC 1.5.1.7
   H2O + L-saccharopine + NAD(+) <=> H(+) + NADH(2-) + 2-oxoglutarate + L-lysinium(1+)  (intracellular)
   Genes: SPAP_0951

2. N6-(L-1,3-Dicarboxypropyl)-L-lysine:NADP+ oxidoreductase (L-lysine-forming) (MNXR4762_i), EC 1.5.1.7, 1.5.1.8
   H2O + L-saccharopine + NADP(+) <=> H(+) + 2-oxoglutarate + NADPH + L-lysinium(1+)  (intracellular)
   Genes: SPAP_0951

3. L-lysine carboxy-lyase (cadaverine-forming) (MNXR3346_i), EC 4.1.1.18
   H(+) + L-lysinium(1+) <=> CO(2) + cadaverine  (intracellular)
   Genes: MetaCyc_GHDB_945_MONOMER

4. (S)-3-Hydroxybutanoyl-CoA hydro-lyase (MNXR1863_i), EC 4.2.1.-, 4.2.1.116, 4.2.1.17, 4.2.1.55
   H2O + crotonoyl-CoA(4-) <=> (S)-3-hydroxybutanoyl-CoA(4-)  (intracellular)
   Genes: MetaCyc_GHDB_432_MONOMER